AGORA2 Escherichia coli DEC2B, a genome-scale metabolic model of Escherichia coli DEC2B: subsystems with one or two reactions

1. (3S)-3-Hydroxyacyl-CoA:NAD+ oxidoreductase
   (Hydroxymethylphenyl)succinyl-CoA + NAD+ ⇌ Benzoylsuccinyl-CoA + H+ + NADH  (cytosol)
   Genes: BC68_RS02985 or BC68_RS10670
2. 4-Carboxymethyl-4-methylbut-2-en-1,4-olide methylmutase
   4-Methylmuconolactone ⇌ 3-Methylmuconolactone  (cytosol)
   Genes: WP_001298348.1
Subsystem: Toluene degradation

1. 3-Hydroxypropionyl-CoA hydro-lyase
   3-hydroxypropanoyl-CoA(4-) ⇌ H2O + acryloyl-CoA(4-)  (cytosol)
   Genes: (BC68_RS02985 or BC68_RS10670) or (BC68_RS13690 or WP_001069461.1)
Subsystem: Carbon fixation pathways in prokaryotes

1. 2-Aminobut-2-enoate aminohydrolase (spontaneous)
   2-Aminobut-2-enoate + H2O ⇌ 2-Oxobutanoate + Ammonium  (cytosol)
   Genes: BC68_RS13360
Subsystem: Glycine, serine and threonine metabolism

1. biuret amidohydrolase
   Biuret + H2O ⇌ Allophanate + Ammonium  (cytosol)
   Genes: WP_000114984.1 or BC68_RS05995
2. Biuret amidohydrolase
   Biuret + H2O + H+ ⇌ CO2 + Ammonium + Urea  (cytosol)
   Genes: BC68_RS05995 or WP_000114984.1
Subsystem: Atrazine degradation

1. Benzamide diffusion extracellular to periplasm
   Benzamide [extracellular space] ⇌ Benzamide [periplasm]
Subsystem: Transport, extracellular

1. (3S)-citryl-CoA oxaloacetate-lyase (acetyl-CoA-forming)
   (3S)-Citryl-CoA ⇌ Acetyl-CoA + H+ + Oxaloacetate  (cytosol)
   Genes: BC68_RS17455 or WP_000478684.1
Subsystem: C5-branched dibasic acid metabolism

1. isochorismatase, EC 3.3.2.1
   H2O + Isochorismate → 2,3-Dihydro-2,3-dihydroxybenzoate + Pyruvate  (cytosol)
   Genes: BC68_RS20385 or BC68_RS03065
2. 2,3-dihydro-2,3-dihydroxybenzoate dehydrogenase, EC 1.3.1.28
   2,3-Dihydro-2,3-dihydroxybenzoate + NAD+ ⇌ 2,3-Dihydroxybenzoate + H+ + NADH  (cytosol)
   Genes: BC68_RS20380
Subsystem: Biosynthesis of siderophore group nonribosomal peptides

1. 2,3-Dimethylmalate pyruvate-lyase
   2,3-Dimethylmalate ⇌ Propionate + Pyruvate  (cytosol)
   Genes: WP_000639996.1
2. Methylitaconate delta2-delta3-isomerase
   Methylitaconate ⇌ 2,3-Dimethylmaleate  (cytosol)
   Genes: WP_000715213.1
Subsystem: Nicotine degradation

1. B-galactosidase (Lactulose)
   H2O + Lactulose → D-Fructose + D-Galactose  (cytosol)
   Genes: 868139.3.431_12.peg
Subsystem: Heparan sulfate degradation

1. glutamyl-tRNA reductase, EC 1.2.1.70
   L-Glutamyl-tRNA(Glu) + H+ + NADPH → L-Glutamate 1-semialdehyde + NADP+ + tRNA (Glu)  (cytosol)
   Genes: BC68_RS16765 or WP_001339595.1
2. Glutamyl-tRNA synthetase, EC 6.1.1.17
   ATP + L-glutamate + tRNA (Glu) → AMP + L-Glutamyl-tRNA(Glu) + Diphosphate  (cytosol)
   Genes: BC68_RS10455
Subsystem: tRNA Charging

1. Hg:NADP+ oxidoreductase
   Mercury + NADP+ ⇌ H+ + Hg2+ + NADPH  (cytosol)
   Genes: BC68_RS12660
Subsystem: Inorganic ion metabolism

1. Beta-Galactosidase, EC 3.2.1.23
   gibberellin A1(1-) + H2O → GA2 + D-Galactose  (cytosol)
   Genes: BC68_RS21370 or WP_000177862.1
Subsystem: Glycosphingolipid metabolism

1. Glutathione Peroxidase, EC 1.11.1.9
   5(S)-HPETE(1-) + 2 Reduced glutathione → 5(S)-HETE + Oxidized glutathione + H2O  (cytosol)
   Genes: WP_001154183.1 or BC68_RS14565
Subsystem: Arachidonic acid metabolism

1. Propanoyl Coenzyme A C-Acyltransferase cytosolic
   3a,7a-Dihydroxy-5b-24-oxocholestanoyl-CoA + CoA → chenodeoxycholoyl coenzyme a + Propanoyl-CoA  (cytosol)
   Genes: WP_001298545.1 or BC68_RS21380
2. Alcohol Dehydrogenase Bile Acid Biosynthesis
   NAD+ + 5beta-cholestane-3alpha,7alpha,26-triol ⇌ H+ + NADH + 3alpha,7alpha-dihydroxy-5beta-cholestan-26-al  (cytosol)
   Genes: BC68_RS00330 or WP_012578983.1 or WP_000234753.1 or BC68_RS04565 or WP_001058802.1 or BC68_RS20000 or WP_000645206.1 or BC68_RS21430 or BC68_RS15615 or BC68_RS16580 or BC68_RS02820
Subsystem: Bile acid synthesis

1. [Protein]-L-serine epimerase
   Protein serine ⇌ [Protein]-D-serine  (cytosol)
   Genes: WP_000490358.1 or WP_001577506.1 or BC68_RS02320 or BC68_RS19320
2. ATP:protein-L-histidine N(pi)-phosphotransferase
   ATP + Protein histidine → ADP + H+ + Protein N-pros-phosphohistidine  (cytosol)
   Genes: BC68_RS06725 or WP_000095707.1 or BC68_RS10885
Subsystem: Histone phosphorylation

1. cis-2-Methyl-5-isopropylhexa-2,5-dienal dehydrogenase
   cis-2-Methyl-5-isopropylhexa-2,5-dienal + H2O + NAD+ ⇌ cis-2-Methyl-5-isopropylhexa-2,5-dienoic acid + 2 H+ + NADH  (cytosol)
   Genes: WP_001289165.1 or BC68_RS05365 or WP_000799949.1
2. trans-2-Methyl-5-isopropylhexa-2,5-dienal dehydrogenase
   H2O + NAD+ + trans-2-Methyl-5-isopropylhexa-2,5-dienal ⇌ 2 H+ + NADH + trans-2-Methyl-5-isopropylhexa-2,5-dienoic acid  (cytosol)
   Genes: WP_000799949.1 or BC68_RS05365 or WP_001289165.1
Subsystem: Limonene and pinene degradation

1. Spore photoproduct lyase (EC 4.1.99.-)
   2-Methylnaphthalene + Fumarate → Naphthyl-2-methyl-succinic acid  (cytosol)
   Genes: WP_001076989.1
2. Acetyl-CoA:acetoacetyl-CoA transferase, alpha subunit (EC 2.8.3.8), EC 2.8.3.-
   Naphthyl-2-methyl-succinic acid + Succinyl-CoA ⇌ Naphthyl-2-methyl-succinyl-CoA + Succinate  (cytosol)
   Genes: (BC68_RS14650 or BC68_RS11220) and (BC68_RS11215 or BC68_RS14650)
Subsystem: Naphthalene degradation

1. Ornithine racemase
   Ornithine ⇌ D-ornithinium(1+)  (cytosol)
   Genes: BC68_RS10670 or BC68_RS02985
Subsystem: D-Arginine and D-ornithine metabolism

1. (Z)-phenylacetaldehyde-oxime hydro-lyase
   (Z)-Phenylacetaldehyde oxime ⇌ Benzyl cyanide + H2O  (cytosol)
   Genes: BC68_RS01705 or WP_000197873.1 or WP_001147346.1 or BC68_RS16880
Subsystem: Cyanoamino acid metabolism

1. (R)-Pantetheine Amidohydrolase, EC 3.5.1.92
   H2O + pantetheine → cysteaminium + (R)-Pantothenate  (cytosol)
   Genes: WP_000368502.1 or BC68_RS14220
2. ATP:Pantothenate 4-Phosphotransferase, EC 2.7.1.33
   N-[(R)-pantothenoyl]-L-cysteinate + ATP ⇌ N-((R)-4-Phosphopantothenoyl)-L-cysteine + ADP + H+  (cytosol)
   Genes: BC68_RS02285
Subsystem: CoA catabolism

1. Inorganic Diphosphatase, EC 3.6.1.1
   H2O + Diphosphate → H+ + 2 phosphate  (cytosol)
   Genes: WP_000055072.1 or BC68_RS00535
Subsystem: Oxidative phosphorylation

1. RE1944, EC 2.3.1.65
   ATP + Lipoate ⇌ lipoyl-AMP(1-) + Diphosphate  (cytosol)
   Genes: BC68_RS23000 or BC68_RS22995
Subsystem: Lipoate metabolism

1. RE3270C
   H2O + 1-phosphatidyl-1D-myo-inositol 3-phosphate(3-) ⇌ 1-phosphatidyl-1D-myo-inositol(1-) + phosphate  (cytosol)
   Genes: WP_000106817.1
Subsystem: Phosphatidylinositol phosphate metabolism

1. (R)-reticuline:NADP+ oxidoreductase
   1,2-Dehydroreticulinium + NADPH ⇌ NADP+ + (R)-Reticuline  (cytosol)
   Genes: BC68_RS05030
2. S-Adenosyl-L-methionine:unsaturated-phospholipid methyltransferase
   S-Adenosyl-L-methionine + Phospholipid olefinic fatty acid ⇌ S-Adenosyl-L-homocysteine + H+ + Phospholipid methylene fatty acid  (cytosol)
   Genes: BC68_RS03040
Subsystem: Isoquinoline alkaloid biosynthesis

1. Sedoheptulose 1,7-bisphosphate 1-phosphohydrolase
   H2O + Sedoheptulose 1,7-bisphosphate → phosphate + Sedoheptulose 7-phosphate  (cytosol)
   Genes: BC68_RS12575
Subsystem: Carbon fixation in photosynthetic organisms

1. Se-Adenosylselenohomocysteine Hydrolase, EC 3.3.1.1
   H2O + Se-Adenosylselenohomocysteine → Adenosine + Selenohomocysteine  (cytosol)
   Genes: BC68_RS03065
2. Selenophosphate Synthase, EC 2.7.9.3
   ATP + H2O + Selenide → AMP + phosphate + Selenophosphate  (cytosol)
   Genes: BC68_RS14125 or (WP_000371924.1 or WP_001307835.1)
Subsystem: Selenoamino acid metabolism